One subsystem of KBase model GCF_000815185.1, a genome-scale metabolic model of Xanthomonas sacchari: 4 reactions and 7 genes.
The model file names no subsystems; reactions are grouped by the subsystem or pathway that their identifiers have in BiGG, VMH, KEGG or MetaCyc, so a group may be only a fragment of its pathway.

1. Lactose galactohydrolase, EC 3.2.1.108, 3.2.1.23
   H2O + LACT ⇌ D-Glucose + Galactose  (cytosol)
   Genes: SB85_RS01025 and SB85_RS00685 and SB85_RS10545 and SB85_RS00655

2. Amylomaltase (maltohexaose), EC 2.4.1.25
   Maltose + Maltohexaose ⇌ D-Glucose + Maltoheptaose  (cytosol)
   Genes: SB85_RS16330

3. Acetyl-CoA:maltose O-acetyltransferase, EC 2.3.1.79
   Acetyl-CoA + Maltose → CoA + Acetyl-maltose  (cytosol)
   Genes: SB85_RS12170

4. Arbutin 6-phosphate glucohydrolase, EC 3.2.1.86
   H2O + Arbutin-6P ⇌ D-glucose-6-phosphate + Quinol  (cytosol)
   Genes: SB85_RS00670

Genes: SB85_RS01025, SB85_RS00685, SB85_RS10545, SB85_RS00655, SB85_RS12170, SB85_RS00670, SB85_RS16330

Subsystem: Alternate Carbon Metabolism